AGORA 1.03 Aneurinibacillus aneurinilyticus ATCC 12856: Glycerophospholipid metabolism (part 2 of 2)
Organism: Aneurinibacillus aneurinilyticus ATCC 12856
180 reactions and 27 genes.

92. isotetradecanoyl-1-acylglycerol-3-phosphate O-acyltransferase
   1-isotetradecanoyl-sn-glycerol 3-phosphate (12-methyl-tridecanoyl, iso-C14) + fa1coa,Iso-C14:0 CoA Isotetradecanoyl-CoA => Coenzyme A + proton + 1,2-diisotetradecanoyl-sn-glycerol 3-phosphate (12-methyl-tridecanoyl, iso-C14)  (cytosol)
   Genes: g.216026.CDS.1027

93. isotetradecanoyl-phosphatidate cytidylyltransferase
   CTP + proton + 1,2-diisotetradecanoyl-sn-glycerol 3-phosphate (12-methyl-tridecanoyl, iso-C14) => CDP-1,2-diisotetradecanoylglycerol (12-methyl-tridecanoyl, iso-C14) + Diphosphate  (cytosol)
   Genes: g.216026.CDS.2682

94. isotetradecanoyl-CDPdiacylglycerolsn-glycerol-3-phosphate 3-phosphatidyltransferase
   CDP-1,2-diisotetradecanoylglycerol (12-methyl-tridecanoyl, iso-C14) + Glycerol 3-phosphate => CMP + proton + Phosphatidylglycerophosphate (12-methyltridecanoyl, iso-C14)  (cytosol)
   Genes: g.216026.CDS.3800

95. isotetradecanoyl-CDPdiacylglycerol-serine O-phosphatidyltransferase
   CDP-1,2-diisotetradecanoylglycerol (12-methyl-tridecanoyl, iso-C14) + L-serine => CMP + proton + Phosphatidylserine (12-methyl-tridecanoyl, iso-C14)  (cytosol)
   Genes: g.216026.CDS.3689 or g.216026.CDS.916 or g.216026.CDS.1155

96. isotetradecanoyl-phosphatidylserine decarboxylase
   proton + Phosphatidylserine (12-methyl-tridecanoyl, iso-C14) => carbon dioxide + Phosphatidylethanolamine (12-methyl-tridecanoyl, iso-C14)  (cytosol)
   Genes: g.216026.CDS.4193

97. isopentadecanoyl-glycerol-3-phosphate O-acyltransferase
   Glycerol 3-phosphate + proton + fa3coa,Iso-C15:0 CoA Isopentadecanoyl-CoA => 1-isopentadecanoyl-sn-glycerol 3-phosphate (13-methyl-tetradecanoyl, iso-C15) + Coenzyme A  (cytosol)
   Genes: g.216026.CDS.1882 and (g.216026.CDS.2969 or g.216026.CDS.2861)

98. isopentadecanoyl-1-acylglycerol-3-phosphate O-acyltransferase
   1-isopentadecanoyl-sn-glycerol 3-phosphate (13-methyl-tetradecanoyl, iso-C15) + fa3coa,Iso-C15:0 CoA Isopentadecanoyl-CoA => Coenzyme A + proton + 1,2-diisopentadecanoyl-sn-glycerol 3-phosphate (13-methyl-tetradecanoyl, iso-C15)  (cytosol)
   Genes: g.216026.CDS.1027

99. isopentadecanoyl-phosphatidate cytidylyltransferase
   CTP + proton + 1,2-diisopentadecanoyl-sn-glycerol 3-phosphate (13-methyl-tetradecanoyl, iso-C15) => CDP-1,2-diisopentadecanoylglycerol (13-methyl-tetradecanoyl, iso-C15) + Diphosphate  (cytosol)
   Genes: g.216026.CDS.2682

100. isopentadecanoyl-CDPdiacylglycerolsn-glycerol-3-phosphate 3-phosphatidyltransferase
   CDP-1,2-diisopentadecanoylglycerol (13-methyl-tetradecanoyl, iso-C15) + Glycerol 3-phosphate => CMP + proton + Phosphatidylglycerophosphate (13-methyltetradecanoyl, iso-C15)  (cytosol)
   Genes: g.216026.CDS.3800

101. isopentadecanoyl-CDPdiacylglycerol-serine O-phosphatidyltransferase
   CDP-1,2-diisopentadecanoylglycerol (13-methyl-tetradecanoyl, iso-C15) + L-serine => CMP + proton + Phosphatidylserine (13-methyl-tetradecanoyl, iso-C15)  (cytosol)
   Genes: g.216026.CDS.1155 or g.216026.CDS.916 or g.216026.CDS.3689

102. isopentadecanoyl-phosphatidylserine decarboxylase
   proton + Phosphatidylserine (13-methyl-tetradecanoyl, iso-C15) => carbon dioxide + Phosphatidylethanolamine (13-methyl-tetradecanoyl, iso-C15)  (cytosol)
   Genes: g.216026.CDS.4193

103. isohexadecanoyl-glycerol-3-phosphate O-acyltransferase
   Glycerol 3-phosphate + proton + fa6coa,Iso-C16:0 CoA Isohexadecanoyl-CoA => 1-isohexadecanoyl-sn-glycerol 3-phosphate (14-methyl-pentadecanoyl, iso-C16) + Coenzyme A  (cytosol)
   Genes: (g.216026.CDS.2861 or g.216026.CDS.2969) and g.216026.CDS.1882

104. isohexadecanoyl-1-acylglycerol-3-phosphate O-acyltransferase
   1-isohexadecanoyl-sn-glycerol 3-phosphate (14-methyl-pentadecanoyl, iso-C16) + fa6coa,Iso-C16:0 CoA Isohexadecanoyl-CoA => Coenzyme A + proton + 1,2-diisohexadecanoyl-sn-glycerol 3-phosphate (14-methyl-pentadecanoyl, iso-C16)  (cytosol)
   Genes: g.216026.CDS.1027

105. isohexadecanoyl-phosphatidate cytidylyltransferase
   CTP + proton + 1,2-diisohexadecanoyl-sn-glycerol 3-phosphate (14-methyl-pentadecanoyl, iso-C16) => CDP-1,2-diisohexadecanoylglycerol (14-methyl-pentadecanoyl, iso-C16) + Diphosphate  (cytosol)
   Genes: g.216026.CDS.2682

106. isohexadecanoyl-CDPdiacylglycerolsn-glycerol-3-phosphate 3-phosphatidyltransferase
   CDP-1,2-diisohexadecanoylglycerol (14-methyl-pentadecanoyl, iso-C16) + Glycerol 3-phosphate => CMP + proton + Phosphatidylglycerophosphate (14-methylpentadecanoyl, iso-C16)  (cytosol)
   Genes: g.216026.CDS.3800

107. isohexadecanoyl-CDPdiacylglycerol-serine O-phosphatidyltransferase
   CDP-1,2-diisohexadecanoylglycerol (14-methyl-pentadecanoyl, iso-C16) + L-serine => CMP + proton + Phosphatidylserine (14-methyl-pentadecanoyl, iso-C16)  (cytosol)
   Genes: g.216026.CDS.916 or g.216026.CDS.3689 or g.216026.CDS.1155

108. isohexadecanoyl-phosphatidylserine decarboxylase
   proton + Phosphatidylserine (14-methyl-pentadecanoyl, iso-C16) => carbon dioxide + Phosphatidylethanolamine (14-methyl-pentadecanoyl, iso-C16)  (cytosol)
   Genes: g.216026.CDS.4193

109. isoheptadecanoyl-glycerol-3-phosphate O-acyltransferase
   Glycerol 3-phosphate + fa11coa, Iso-C17:0 CoA Isoheptadecanoyl-CoA => 1-isoheptadecanoyl-sn-glycerol 3-phosphate (15-methyl-hexadecanoyl, iso-C17) + Coenzyme A  (cytosol)
   Genes: g.216026.CDS.1882 and (g.216026.CDS.2861 or g.216026.CDS.2969)

110. isoheptadecanoyl-1-acylglycerol-3-phosphate O-acyltransferase
   1-isoheptadecanoyl-sn-glycerol 3-phosphate (15-methyl-hexadecanoyl, iso-C17) + fa11coa, Iso-C17:0 CoA Isoheptadecanoyl-CoA => Coenzyme A + 1,2-diisoheptadecanoyl-sn-glycerol 3-phosphate (15-methyl-hexadecanoyl, iso-C17)  (cytosol)
   Genes: g.216026.CDS.1027

111. isoheptadecanoyl-phosphatidate cytidylyltransferase
   CTP + proton + 1,2-diisoheptadecanoyl-sn-glycerol 3-phosphate (15-methyl-hexadecanoyl, iso-C17) => CDP-1,2-diisoheptadecanoylglycerol (15-methyl-hexadecanoyl, iso-C17) + Diphosphate  (cytosol)
   Genes: g.216026.CDS.2682

112. isoheptadecanoyl-CDPdiacylglycerolsn-glycerol-3-phosphate 3-phosphatidyltransferase
   CDP-1,2-diisoheptadecanoylglycerol (15-methyl-hexadecanoyl, iso-C17) + Glycerol 3-phosphate => CMP + proton + Phosphatidylglycerophosphate (15-methyl-hexadecanoyl, iso-C17)  (cytosol)
   Genes: g.216026.CDS.3800

113. isoheptadecanoyl-Phosphatidylglycerophosphate phosphohydrolase
   Water + Phosphatidylglycerophosphate (15-methyl-hexadecanoyl, iso-C17) => Phosphatidylglycerol (15-methyl-hexadecanoyl, iso-C17) + hydrogenphosphate  (cytosol)
   Genes: unknown gene

114. isoheptadecanoyl-CDPdiacylglycerol-serine O-phosphatidyltransferase
   CDP-1,2-diisoheptadecanoylglycerol (15-methyl-hexadecanoyl, iso-C17) + L-serine => CMP + proton + Phosphatidylserine (15-methyl-hexadecanoyl, iso-C17)  (cytosol)
   Genes: g.216026.CDS.916 or g.216026.CDS.3689 or g.216026.CDS.1155

115. isoheptadecanoyl-phosphatidylserine decarboxylase
   proton + Phosphatidylserine (15-methyl-hexadecanoyl, iso-C17) => carbon dioxide + Phosphatidylethanolamine (15-methyl-hexadecanoyl, iso-C17)  (cytosol)
   Genes: g.216026.CDS.4193

116. isoheptadecanoyl-phosphatidic acid phosphatase
   Water + 1,2-diisoheptadecanoyl-sn-glycerol 3-phosphate (15-methyl-hexadecanoyl, iso-C17) => 1,2-Diisoheptadecanoyl-sn-glycerol + hydrogenphosphate  (cytosol)

117. isoheptadecanoyl-Diacylglycerol kinase
   1,2-Diisoheptadecanoyl-sn-glycerol + ATP => ADP + proton + 1,2-diisoheptadecanoyl-sn-glycerol 3-phosphate (15-methyl-hexadecanoyl, iso-C17)  (cytosol)
   Genes: g.216026.CDS.1797

118. glycerol-3-phosphate cytidylyltransferase, EC 2.7.7.39
   CTP + Glycerol 3-phosphate + proton => CDPglycerol + Diphosphate  (cytosol)
   Genes: unknown gene

119. Glycerol-3-Phosphate Dehydrogenase (NAD), EC 1.1.1.8, 1.1.1.94
   Glycerol 3-phosphate + Nicotinamide adenine dinucleotide <=> Dihydroxyacetone phosphate + proton + Nicotinamide adenine dinucleotide - reduced  (cytosol)
   Genes: g.216026.CDS.1165 or g.216026.CDS.1165

120. Alkaline Phosphatase, EC 3.1.3, 3.1.3.1, 3.1.3.2
   Dihydroxyacetone phosphate + Water => glycerone + hydrogenphosphate  (cytosol)
   Genes: g.216026.CDS.1022

121. glycerol-3-phosphate dehydrogenase (NADP), EC 1.1.1.94
   Glycerol 3-phosphate + Nicotinamide adenine dinucleotide phosphate <=> Dihydroxyacetone phosphate + proton + Nicotinamide adenine dinucleotide phosphate - reduced  (cytosol)
   Genes: g.216026.CDS.1165 or g.216026.CDS.1165

122. glycerol-3-phosphate dehydrogenase (ubiquinone-8)
   Glycerol 3-phosphate + Ubiquinone-8 => Dihydroxyacetone phosphate + Ubiquinol-8  (cytosol)
   Genes: g.216026.CDS.4801

123. glycerol-3-phosphate dehydrogenase (menaquinone-8)
   Glycerol 3-phosphate + Menaquinone 8 => Dihydroxyacetone phosphate + Menaquinol 8  (cytosol)
   Genes: g.216026.CDS.4801

124. glycerol-3-phosphate dehydrogenase (demethylmenaquinone-8), EC 1.1.99.5
   2-Demethylmenaquinone 8 + Glycerol 3-phosphate => 2-Demethylmenaquinol 8 + Dihydroxyacetone phosphate  (cytosol)
   Genes: g.216026.CDS.4801

125. glycerol 3 phosphate dehydrogenase FAD irreversible
   Flavin adenine dinucleotide oxidized + Glycerol 3-phosphate => Dihydroxyacetone phosphate + Flavin adenine dinucleotide reduced  (cytosol)
   Genes: g.216026.CDS.4801

126. Phosphatidylserine syntase (n-C18:0), EC 2.7.8.8
   CDP-1,2-dioctadecanoylglycerol + L-serine => CMP + proton + phosphatidylserine (dioctadecanoyl, n-C18:0)  (cytosol)
   Genes: g.216026.CDS.3689 or g.216026.CDS.916 or g.216026.CDS.1155

127. Phosphatidylserine decarboxylase (n-C18:0), EC 4.1.1.65
   proton + phosphatidylserine (dioctadecanoyl, n-C18:0) => carbon dioxide + phosphatidylethanolamine (dioctadecanoyl, n-C18:0)  (cytosol)
   Genes: g.216026.CDS.4193

128. anteisopentadecanoyl-UDP-glucosyltransferase (monoglucosyl)
   1,2-Dianteisopentadecanoyl-sn-glycerol + UDPglucose <=> proton + Monoglucosyl-1,2 dianteisopentadecanoylglycerol + UDP  (cytosol)
   Genes: g.216026.CDS.2940

129. anteisopentadecanoyl-UDP-glucosyltransferase (diglucosyl)
   Monoglucosyl-1,2 dianteisopentadecanoylglycerol + UDPglucose <=> Diglucosyl-1,2 dianteisopentadecanoylglycerol + proton + UDP  (cytosol)
   Genes: g.216026.CDS.2940

130. apolipoprotein N acyl transferase
   Acetyl-CoA + Water + 2,3,4,5-Tetrahydrodipicolinate <=> N Acetyl L 2 amino 6 oxopimelate + Coenzyme A  (cytosol)
   Genes: g.216026.CDS.3138 or g.216026.CDS.2757

131. diacylglycerol kinase (n-C12:0)
   1,2-Diacyl-sn-glycerol (didodecanoyl, n-C12:0) + ATP => ADP + proton + 1,2-didodecanoyl-sn-glycerol 3-phosphate  (cytosol)
   Genes: g.216026.CDS.1797

132. diacylglycerol kinase (n-C14:0)
   1,2-Diacyl-sn-glycerol (ditetradecanoyl, n-C14:0) + ATP => ADP + proton + 1,2-ditetradecanoyl-sn-glycerol 3-phosphate  (cytosol)
   Genes: g.216026.CDS.1797

133. diacylglycerol kinase (n-C14:1)
   1,2-Diacyl-sn-glycerol (ditetradec-7-enoyl, n-C14:1) + ATP => ADP + proton + 1,2-ditetradec-7-enoyl-sn-glycerol 3-phosphate  (cytosol)
   Genes: g.216026.CDS.1797

134. diacylglycerol kinase (n-C16:0), EC 2.7.1.107
   1,2-Diacyl-sn-glycerol (dihexadecanoyl, n-C16:0) + ATP => ADP + proton + 1,2-dihexadecanoyl-sn-glycerol 3-phosphate  (cytosol)
   Genes: g.216026.CDS.1797

135. diacylglycerol kinase (n-C16:1)
   1,2-Diacyl-sn-glycerol (dihexadec-9-enoyl, n-C16:1) + ATP => ADP + proton + 1,2-dihexadec-9-enoyl-sn-glycerol 3-phosphate  (cytosol)
   Genes: g.216026.CDS.1797

136. diacylglycerol kinase (n-C18:0)
   1,2-Diacyl-sn-glycerol (dioctadecanoyl, n-C18:0) + ATP => ADP + proton + 1,2-dioctadecanoyl-sn-glycerol 3-phosphate  (cytosol)
   Genes: g.216026.CDS.1797

137. diacylglycerol kinase (n-C18:1)
   1,2-Diacyl-sn-glycerol (dioctadec-11-enoyl, n-C18:1) + ATP => ADP + proton + 1,2-dioctadec-11-enoyl-sn-glycerol 3-phosphate  (cytosol)
   Genes: g.216026.CDS.1797

138. Glycerophosphodiester Phosphodiesterase (Glycerophosphocholine), EC 3.1.4.2, 3.1.4.46
   sn-Glycero-3-phosphocholine + Water => Choline + Glycerol 3-phosphate + proton  (cytosol)
   Genes: g.216026.CDS.3013 or g.216026.CDS.2896 or g.216026.CDS.1272

139. anteisopentadecanoyl-Diacylglycerol kinase
   1,2-Dianteisopentadecanoyl-sn-glycerol + ATP => ADP + proton + 1,2-dianteisopentadecanoyl-sn-glycerol 3-phosphate (12-methyl-tetradecanoyl, anteiso-C15)  (cytosol)
   Genes: g.216026.CDS.1797

140. isohexadecanoyl-Diacylglycerol kinase
   1,2-Diisohexadecanoyl-sn-glycerol + ATP => ADP + proton + 1,2-diisohexadecanoyl-sn-glycerol 3-phosphate (14-methyl-pentadecanoyl, iso-C16)  (cytosol)
   Genes: g.216026.CDS.1797

141. isopentadecanoyl-Diacylglycerol kinase
   1,2-Diisopentadecanoyl-sn-glycerol + ATP => ADP + proton + 1,2-diisopentadecanoyl-sn-glycerol 3-phosphate (13-methyl-tetradecanoyl, iso-C15)  (cytosol)
   Genes: g.216026.CDS.1797

142. isotetradecanoyl-Diacylglycerol kinase
   1,2-Diisotetradecanoyl-sn-glycerol + ATP => ADP + proton + 1,2-diisotetradecanoyl-sn-glycerol 3-phosphate (12-methyl-tridecanoyl, iso-C14)  (cytosol)
   Genes: g.216026.CDS.1797

143. Lysophospholipase L1 (2-acylglycerophosphoethanolamine, n-C12:0)
   1-Acyl-sn-glycero-3-phosphoethanolamine (n-C12:0) + Water => laurate + sn-Glycero-3-phosphoethanolamine + proton  (cytosol)
   Genes: g.216026.CDS.1584

144. Glycerophosphodiester phosphodiesterase (Glycerophosphoethanolamine), EC 3.1.4.2, 3.1.4.46
   sn-Glycero-3-phosphoethanolamine + Water => Ethanolamine + Glycerol 3-phosphate + proton  (cytosol)
   Genes: g.216026.CDS.3013 or g.216026.CDS.1272 or g.216026.CDS.2896

145. Lysophospholipase L1 (2-acylglycerophosphoethanolamine, n-C14:0)
   1-Acyl-sn-glycero-3-phosphoethanolamine (n-C14:0) + Water => sn-Glycero-3-phosphoethanolamine + proton + tetradecanoate (n-C14:0)  (cytosol)
   Genes: g.216026.CDS.1584

146. Lysophospholipase L1 (2-acylglycerophosphoethanolamine, n-C14:1)
   1-Acyl-sn-glycero-3-phosphoethanolamine (n-C14:1) + Water => sn-Glycero-3-phosphoethanolamine + proton + tetradecenoate (n-C14:1)  (cytosol)
   Genes: g.216026.CDS.1584

147. Lysophospholipase L1 (2-acylglycerophosphoethanolamine, n-C16:0)
   1-Acyl-sn-glycero-3-phosphoethanolamine (n-C16:0) + Water => sn-Glycero-3-phosphoethanolamine + proton + Hexadecanoate (n-C16:0)  (cytosol)
   Genes: g.216026.CDS.1584

148. Lysophospholipase L1 (2-acylglycerophosphoethanolamine, n-C16:1)
   1-Acyl-sn-glycero-3-phosphoethanolamine (n-C16:1) + Water => sn-Glycero-3-phosphoethanolamine + proton + Hexadecenoate (n-C16:1)  (cytosol)
   Genes: g.216026.CDS.1584

149. Lysophospholipase L1 (2-acylglycerophosphoethanolamine, n-C18:0)
   1-Acyl-sn-glycero-3-phosphoethanolamine (n-C18:0) + Water => sn-Glycero-3-phosphoethanolamine + proton + octadecanoate (n-C18:0)  (cytosol)
   Genes: g.216026.CDS.1584

150. Lysophospholipase L1 (2-acylglycerophosphoethanolamine, n-C18:1)
   1-Acyl-sn-glycero-3-phosphoethanolamine (n-C18:1) + Water => sn-Glycero-3-phosphoethanolamine + proton + octadecenoate (n-C18:1)  (cytosol)
   Genes: g.216026.CDS.1584

151. Lysophospholipase L1 (2-acylglycerophosphoglycerol, n-C12:0)
   1-Acyl-sn-glycero-3-phosphoglycerol (n-C12:0) + Water => laurate + Glycerophosphoglycerol + proton  (cytosol)
   Genes: g.216026.CDS.1584

152. Glycerophosphodiester phosphodiesterase (Glycerophosphoglycerol), EC 3.1.4.46
   Glycerophosphoglycerol + Water => Glycerol 3-phosphate + Glycerol + proton  (cytosol)
   Genes: g.216026.CDS.1272 or g.216026.CDS.2896 or g.216026.CDS.3013

153. Lysophospholipase L1 (2-acylglycerophosphoglycerol, n-C14:0)
   1-Acyl-sn-glycero-3-phosphoglycerol (n-C14:0) + Water => Glycerophosphoglycerol + proton + tetradecanoate (n-C14:0)  (cytosol)
   Genes: g.216026.CDS.1584

154. Lysophospholipase L1 (2-acylglycerophosphoglycerol, n-C14:1)
   1-Acyl-sn-glycero-3-phosphoglycerol (n-C14:1) + Water => Glycerophosphoglycerol + proton + tetradecenoate (n-C14:1)  (cytosol)
   Genes: g.216026.CDS.1584

155. Lysophospholipase L1 (2-acylglycerophosphoglycerol, n-C16:0)
   1-Acyl-sn-glycero-3-phosphoglycerol (n-C16:0) + Water => Glycerophosphoglycerol + proton + Hexadecanoate (n-C16:0)  (cytosol)
   Genes: g.216026.CDS.1584

156. Lysophospholipase L1 (2-acylglycerophosphoglycerol, n-C16:1)
   1-Acyl-sn-glycero-3-phosphoglycerol (n-C16:1) + Water => Glycerophosphoglycerol + proton + Hexadecenoate (n-C16:1)  (cytosol)
   Genes: g.216026.CDS.1584

157. Lysophospholipase L1 (2-acylglycerophosphoglycerol, n-C18:0)
   1-Acyl-sn-glycero-3-phosphoglycerol (n-C18:0) + Water => Glycerophosphoglycerol + proton + octadecanoate (n-C18:0)  (cytosol)
   Genes: g.216026.CDS.1584

158. Lysophospholipase L1 (2-acylglycerophosphoglycerol, n-C18:1)
   1-Acyl-sn-glycero-3-phosphoglycerol (n-C18:1) + Water => Glycerophosphoglycerol + proton + octadecenoate (n-C18:1)  (cytosol)
   Genes: g.216026.CDS.1584

159. Lysophospholipase L2 (2-acylglycerophosphotidate, n-C12:0), EC 3.1.1.5
   2-dodecanoyl-sn-glycerol 3-phosphate + Water => laurate + Glycerol 3-phosphate + 2 proton  (cytosol)
   Genes: g.216026.CDS.1584

160. Lysophospholipase L2 (2-acylglycerophosphotidate, n-C14:0), EC 3.1.1.5
   2-tetradecanoyl-sn-glycerol 3-phosphate + Water => Glycerol 3-phosphate + 2 proton + tetradecanoate (n-C14:0)  (cytosol)
   Genes: g.216026.CDS.1584

161. Lysophospholipase L2 (2-acylglycerophosphotidate, n-C14:1), EC 3.1.1.5
   2-tetradec-7-enoyl-sn-glycerol 3-phosphate + Water => Glycerol 3-phosphate + 2 proton + tetradecenoate (n-C14:1)  (cytosol)
   Genes: g.216026.CDS.1584

162. Lysophospholipase L2 (2-acylglycerophosphotidate, n-C16:0), EC 3.1.1.5
   2-hexadecanoyl-sn-glycerol 3-phosphate + Water => Glycerol 3-phosphate + 2 proton + Hexadecanoate (n-C16:0)  (cytosol)
   Genes: g.216026.CDS.1584

163. Lysophospholipase L2 (2-acylglycerophosphotidate, n-C16:1)
   2-hexadec-9-enoyl-sn-glycerol 3-phosphate + Water => Glycerol 3-phosphate + 2 proton + Hexadecenoate (n-C16:1)  (cytosol)
   Genes: g.216026.CDS.1584

164. Lysophospholipase L2 (2-acylglycerophosphotidate, n-C18:0), EC 3.1.1.5
   2-octadecanoyl-sn-glycerol 3-phosphate + Water => Glycerol 3-phosphate + 2 proton + octadecanoate (n-C18:0)  (cytosol)
   Genes: g.216026.CDS.1584

165. Lysophospholipase L2 (2-acylglycerophosphotidate, n-C18:1)
   2-octadec-11-enoyl-sn-glycerol 3-phosphate + Water => Glycerol 3-phosphate + 2 proton + octadecenoate (n-C18:1)  (cytosol)
   Genes: g.216026.CDS.1584

166. Lysophospholipase L2 (2-acylglycerophosphoethanolamine, n-C12:0)
   2-Acyl-sn-glycero-3-phosphoethanolamine (n-C12:0) + Water => laurate + sn-Glycero-3-phosphoethanolamine + proton  (cytosol)
   Genes: g.216026.CDS.1584

167. Lysophospholipase L2 (2-acylglycerophosphoethanolamine, n-C14:0)
   2-Acyl-sn-glycero-3-phosphoethanolamine (n-C14:0) + Water => sn-Glycero-3-phosphoethanolamine + proton + tetradecanoate (n-C14:0)  (cytosol)
   Genes: g.216026.CDS.1584

168. Lysophospholipase L2 (2-acylglycerophosphoethanolamine, n-C14:1)
   2-Acyl-sn-glycero-3-phosphoethanolamine (n-C14:1) + Water => sn-Glycero-3-phosphoethanolamine + proton + tetradecenoate (n-C14:1)  (cytosol)
   Genes: g.216026.CDS.1584

169. Lysophospholipase L2 (2-acylglycerophosphoethanolamine, n-C16:0), EC 3.1.1.5
   2-Acyl-sn-glycero-3-phosphoethanolamine (n-C16:0) + Water => sn-Glycero-3-phosphoethanolamine + proton + Hexadecanoate (n-C16:0)  (cytosol)
   Genes: g.216026.CDS.1584

170. Lysophospholipase L2 (2-acylglycerophosphoethanolamine, n-C16:1)
   2-Acyl-sn-glycero-3-phosphoethanolamine (n-C16:1) + Water => sn-Glycero-3-phosphoethanolamine + proton + Hexadecenoate (n-C16:1)  (cytosol)
   Genes: g.216026.CDS.1584

171. Lysophospholipase L2 (2-acylglycerophosphoethanolamine, n-C18:0), EC 3.1.1.5
   2-Acyl-sn-glycero-3-phosphoethanolamine (n-C18:0) + Water => sn-Glycero-3-phosphoethanolamine + proton + octadecanoate (n-C18:0)  (cytosol)
   Genes: g.216026.CDS.1584

172. Lysophospholipase L2 (2-acylglycerophosphoethanolamine, n-C18:1)
   2-Acyl-sn-glycero-3-phosphoethanolamine (n-C18:1) + Water => sn-Glycero-3-phosphoethanolamine + proton + octadecenoate (n-C18:1)  (cytosol)
   Genes: g.216026.CDS.1584

173. Lysophospholipase L2 (2-acylglycerophosphoglycerol, n-C12:0)
   2-Acyl-sn-glycero-3-phosphoglycerol (n-C12:0) + Water => laurate + Glycerophosphoglycerol + proton  (cytosol)
   Genes: g.216026.CDS.1584

174. Lysophospholipase L2 (2-acylglycerophosphoglycerol, n-C14:0)
   2-Acyl-sn-glycero-3-phosphoglycerol (n-C14:0) + Water => Glycerophosphoglycerol + proton + tetradecanoate (n-C14:0)  (cytosol)
   Genes: g.216026.CDS.1584

175. Lysophospholipase L2 (2-acylglycerophosphoglycerol, n-C14:1)
   2-Acyl-sn-glycero-3-phosphoglycerol (n-C14:1) + Water => Glycerophosphoglycerol + proton + tetradecenoate (n-C14:1)  (cytosol)
   Genes: g.216026.CDS.1584

176. Lysophospholipase L2 (2-acylglycerophosphoglycerol, n-C16:0)
   2-Acyl-sn-glycero-3-phosphoglycerol (n-C16:0) + Water => Glycerophosphoglycerol + proton + Hexadecanoate (n-C16:0)  (cytosol)
   Genes: g.216026.CDS.1584

177. Lysophospholipase L2 (2-acylglycerophosphoglycerol, n-C16:1)
   2-Acyl-sn-glycero-3-phosphoglycerol (n-C16:1) + Water => Glycerophosphoglycerol + proton + Hexadecenoate (n-C16:1)  (cytosol)
   Genes: g.216026.CDS.1584

178. Lysophospholipase L2 (2-acylglycerophosphoglycerol, n-C18:0)
   2-Acyl-sn-glycero-3-phosphoglycerol (n-C18:0) + Water => Glycerophosphoglycerol + proton + octadecanoate (n-C18:0)  (cytosol)
   Genes: g.216026.CDS.1584

179. Lysophospholipase L2 (2-acylglycerophosphoglycerol, n-C18:1)
   2-Acyl-sn-glycero-3-phosphoglycerol (n-C18:1) + Water => Glycerophosphoglycerol + proton + octadecenoate (n-C18:1)  (cytosol)
   Genes: g.216026.CDS.1584

180. Phosphoethanolamine Cytidyltransferase, EC 2.7.7.14
   CTP + O-phosphonatoethanaminium(1-) + proton => CDP-ethanolamine(1-) + Diphosphate  (cytosol)
   Genes: g.216026.CDS.3219 or g.216026.CDS.3195